One subsystem of SRR9220522.asm1 (Gibbons-Lab/2021_microbiome_course_data), a genome-scale metabolic model of an organism or community that the file does not name: 26 reactions and 27 genes.
The model file names no subsystems; reactions are grouped by the subsystem or pathway that their identifiers have in BiGG, VMH, KEGG or MetaCyc, so a group may be only a fragment of its pathway.

reaction | equation | compartment | EC | gene rule | PMID
Alcohol dehydrogenase (ethanol, NADP) | Ethanol + Nicotinamide adenine dinucleotide phosphate <=> Acetaldehyde + H+ + Nicotinamide adenine dinucleotide phosphate - reduced | cytosol | 1.1.1.1, 1.1.1.184, 1.1.1.2, 1.1.1.21, 1.1.1.71 | k141_10_382 or k141_10_58 or k141_18_46 | -
Enolase | D-Glycerate 2-phosphate <=> H2O + Phosphoenolpyruvate | cytosol | 4.2.1.11 | k141_10_204 | -
Pyruvate kinase | ADP + H+ + Phosphoenolpyruvate => ATP + Pyruvate | cytosol | 2.7.1.40 | k141_10_238 | -
L-lactate dehydrogenase | L-Lactate + Nicotinamide adenine dinucleotide <=> H+ + Nicotinamide adenine dinucleotide - reduced + Pyruvate | cytosol | 1.1.1.27 | k141_17_145 or k141_19_35 | -
Pyruvate dehydrogenase | Coenzyme A + Nicotinamide adenine dinucleotide + Pyruvate => Acetyl-CoA + CO2 + Nicotinamide adenine dinucleotide - reduced | cytosol | 1.2.1.51, 1.2.4.1, 1.8.1.4, 2.3.1.12 | k141_10_533 | -
Phosphoenolpyruvate synthase | ATP + H2O + Pyruvate => AMP + 2 H+ + Phosphoenolpyruvate + Phosphate | cytosol | 2.7.9.2 | k141_19_201 | -
Fructose-bisphosphate aldolase | D-Fructose 1,6-bisphosphate <=> Dihydroxyacetone phosphate + Glyceraldehyde 3-phosphate | cytosol | 4.1.2.13 | k141_19_75 | -
Triose-phosphate isomerase | Dihydroxyacetone phosphate <=> Glyceraldehyde 3-phosphate | cytosol | 5.3.1.1 | k141_10_407 or k141_10_408 | -
Fructose 6-phosphate aldolase | D-Fructose 6-phosphate <=> Dihydroxyacetone + Glyceraldehyde 3-phosphate | cytosol | 4.1.2 | - | -
Glyceraldehyde-3-phosphate dehydrogenase | Glyceraldehyde 3-phosphate + Nicotinamide adenine dinucleotide + Phosphate <=> 3-Phospho-D-glyceroyl phosphate + H+ + Nicotinamide adenine dinucleotide - reduced | cytosol | 1.2.1.12, 1.2.1.59 | k141_17_108 | -
Glyceraldehyde-3-phosphate dehydrogenase (NAD(P)+) (phosphorylating) | 3-Phospho-D-glyceroyl phosphate + H+ + Nicotinamide adenine dinucleotide phosphate - reduced => Glyceraldehyde 3-phosphate + Nicotinamide adenine dinucleotide phosphate + Phosphate | cytosol | 1.2.1.13, 1.2.1.59 | k141_17_108 | -
Phosphoglycerate kinase | 3-Phospho-D-glycerate + ATP <=> 3-Phospho-D-glyceroyl phosphate + ADP | cytosol | 2.7.2.3 | k141_10_407 | -
Fructose-bisphosphatase | D-Fructose 1,6-bisphosphate + H2O => D-Fructose 6-phosphate + Phosphate | cytosol | 3.1.3.11 | k141_17_21 | -
Glucose 6 phosphate isomerase | Beta D glucose 6 phosphate <=> D-Fructose 6-phosphate | cytosol | 5.3.1.9 | k141_19_267 | -
Glucose-6-phosphate isomerase | D-Glucose 6-phosphate <=> D-Fructose 6-phosphate | cytosol | 5.3.1.9 | k141_19_267 | -
Glucose-6-phosphateisomerase,glycosome | Alpha-D-glucose 6 phosphate <=> D-Fructose 6-phosphate | cytosol | - | k141_19_267 | -
Glucose-1-phosphatase | D-Glucose 1-phosphate + H2O => D-Glucose + Phosphate | cytosol | 3.1.3.10 | k141_10_347 or k141_10_498 or k141_17_21 | -
Hexokinase (D-glucose:ATP) | ATP + D-Glucose => ADP + D-Glucose 6-phosphate + H+ | cytosol | 2.7.1.1, 2.7.1.2 | k141_10_546 or k141_17_123 or k141_6_30 or k141_6_34 | -
Glucose-6-phosphate phosphatase | D-Glucose 6-phosphate + H2O => D-Glucose + Phosphate | cytosol | 3.1.3.58, 3.1.3.9 | k141_10_498 or k141_10_546 | -
Glucose-1-phosphatase | D-Glucose 1-phosphate + H2O => D-Glucose + Phosphate | periplasm | 3.1.3.10 | k141_13_29 | -
Glycine-cleavage complex | Dihydrolipolprotein H2S2X + Nicotinamide adenine dinucleotide => H+ + Lipoylprotein S2X + Nicotinamide adenine dinucleotide - reduced | cytosol | 1.8.1.4 | k141_10_533 or k141_16_56 | -
Glucose-1-phosphate adenylyltransferase | ATP + D-Glucose 1-phosphate + H+ => ADPglucose + Diphosphate | cytosol | 2.7.7.27 | k141_10_282 | -
Glucokinase/hexokinase (glc-A) | ATP + Alpha D-glucose => ADP + Alpha-D-glucose 6 phosphate + H+ | cytosol | - | k141_6_34 | -
Phosphoglycerate mutase | D-Glycerate 2-phosphate <=> 3-Phospho-D-glycerate | cytosol | 5.4.2.1, 5.4.2.11, 5.4.2.12 | k141_19_422 | -
1,4-alpha-glucan branching enzyme (glycogen -> bglycogen) | Glycogen C6H10O5 => Branching glycogen | cytosol | 2.4.1.18 | k141_10_227 | -
Glycogen debranching enzyme (bglycogen -> glycogen) | Branching glycogen => Glycogen C6H10O5 | cytosol | 2.4.1.18 | k141_10_245 | -

Genes: k141_10_382, k141_10_58, k141_18_46, k141_10_204, k141_19_75, k141_17_21, k141_10_347, k141_10_498, k141_13_29, k141_19_267, k141_10_546, k141_17_108, k141_10_533, k141_16_56, k141_10_227, k141_10_245, k141_10_282, k141_6_34, k141_17_123, k141_6_30, k141_17_145, k141_19_35, k141_10_407, k141_19_422, k141_19_201, k141_10_238, k141_10_408

Subsystem: Glycolysis / Gluconeogenesis